Lipoic acid metabolism in Runella slithyformis (strain ATCC 29530 / DSM 19594 / LMG 11500 / NCIMB 11436 / LSU 4)
Subsystem of Path2Models BMID000000140571, a genome-scale metabolic model of Runella slithyformis (strain ATCC 29530 / DSM 19594 / LMG 11500 / NCIMB 11436 / LSU 4). It holds 4 reactions and 2 genes.
The model assigns no subsystems; reactions are grouped by the KEGG pathway of their KEGG reaction, so a group may be only a fragment of its pathway. Arrows are two-way because the pipeline did not curate directions.

1. protein N6-(octanoyl)lysine:sulfur sulfurtransferase, EC 2.8.1.8
   2 5'-deoxyadenosine + 2 L-methionine zwitterion + a [lipoyl-carrier protein] N6-lipoyl-L-lysine <-> 2 S-adenosyl-L-methionine + Protein N6-(octanoyl)lysine + 2 a sulfur acceptor  (intracellular)
   Genes: Runsl_4050

2. octanoyl-[acp]:protein N6-octanoyltransferase, EC 2.3.1.181
   apoprotein + octanoyl-[acyl-carrier protein] <-> Protein N6-(octanoyl)lysine + holo-[acyl-carrier protein]  (intracellular)
   Genes: Runsl_5000

3. lipoyl-[acp]:protein N6-lipoyltransferase, EC 2.3.1.181
   holo-[acyl-carrier protein] + a [lipoyl-carrier protein] N6-lipoyl-L-lysine <-> Lipoyl-[acp] + apoprotein  (intracellular)
   Genes: Runsl_5000

4. octanoyl-[acp]:sulfur sulfurtransferase, EC 2.8.1.8
   2 5'-deoxyadenosine + 2 L-methionine zwitterion + Lipoyl-[acp] <-> 2 S-adenosyl-L-methionine + 2 a sulfur acceptor + octanoyl-[acyl-carrier protein]  (intracellular)
   Genes: Runsl_4050